Amino sugar and nucleotide sugar metabolism in Gardnerella vaginalis
Subsystem of 2702.103 (emmamglass/bacterialvaginosis_interactions), a genome-scale metabolic model of Gardnerella vaginalis. It holds 12 reactions and 12 genes.
The model file names no subsystems; reactions are grouped by the subsystem or pathway that their identifiers have in BiGG, VMH, KEGG or MetaCyc, so a group may be only a fragment of its pathway.
Identifiers like acel:acsn021_26320 are KEGG genes, often of other species, which seem to stand in for this genome's matching genes.

1. chitobiose N-acetylglucosaminohydrolase, EC 3.2.1.52
   Chitobiose + H2O <=> 2 N-Acetyl-beta-D-glucosamine  (cytosol)
   Genes: acel:acsn021_26320 or gdj:Gdia_1396 or vig:BKP57_05100 or air:NCTC12972_01135

2. UDP-N-acetylmuramate:NADP+ oxidoreductase, EC 1.1.1.158, 1.3.1.98
   UDP-MurNAc + NADP <=> UDP-N-acetylglucosamine enolpyruvate + NADPH + H+  (cytosol)
   Genes: gvh:HMPREF9231_0227

3. UDP-N-acetylmuramate:NADP+ oxidoreductase, EC 1.1.1.158, 1.3.1.98
   UDP-MurNAc + NAD <=> NADH + H+ + UDP-N-acetylglucosamine enolpyruvate  (cytosol)
   Genes: gvh:HMPREF9231_0227

4. N-Acetyl-D-glucosamine-6-phosphate amidohydrolase, EC 3.5.1.25
   N-Acetyl-D-glucosamine 6-phosphate + H2O <=> Acetate + D-Glucosamine phosphate  (cytosol)
   Genes: gvh:HMPREF9231_0061

5. D-Glucosamine-6-Phosphate Aminohydrolase (Ketol Isomerizing), EC 3.5.99.6
   H2O + D-Glucosamine phosphate <=> NH3 + 6-O-phosphonato-beta-D-fructofuranose  (cytosol)
   Genes: gvh:HMPREF9231_0060

6. Phosphoglucosamine Mutase, EC 5.4.2.10
   D-Glucosamine phosphate <=> D-Glucosamine1-phosphate  (cytosol)
   Genes: gvh:HMPREF9231_1123

7. Glucosamine-1-Phosphate N-Acetyltransferase, EC 2.3.1.157
   Acetyl-CoA + D-Glucosamine1-phosphate => CoA + H+ + N-Acetyl-D-glucosamine1-phosphate  (cytosol)
   Genes: gvh:HMPREF9231_0599

8. Udp-N-Acetylglucosamine Diphosphorylase, EC 2.7.7.23
   N-Acetyl-D-glucosamine1-phosphate + UTP <=> PPi + UDP-N-acetylglucosamine  (cytosol)
   Genes: gvh:HMPREF9231_0599

9. Phosphoenolpyruvate:Udp-N-Acetyl-D-Glucosamine 1-Carboxyvinyl-Transferase, EC 2.5.1.7
   UDP-N-acetylglucosamine + Phosphoenolpyruvate => UDP-N-acetylglucosamine enolpyruvate + Phosphate  (cytosol)
   Genes: gvh:HMPREF9231_1225

10. UDP-N-acetyl-D-glucosamine 2-epimerase, EC 5.1.3.14
   UDP-N-acetylglucosamine <=> UDP-N-acetyl-D-mannosamine  (cytosol)

11. Udp-4-Deoxy-4-Formamido-L-Arabinose:Undecaprenyl-Phosphate 4-Deoxy-4-Formamido-L-Arabinosyltransferase, EC 2.4.2.-, 2.7.8.30
   UDP-L-Ara4FN + H+ + Undecaprenylphosphate <=> Undecaprenyl phosphate alpha-L-Ara4FN + UDP  (cytosol)
   Genes: pmai:CF386_10915

12. N-Acetyl-D-glucosamine 6-phosphate 2-epimerase, EC 5.1.3.9
   N-Acetyl-D-glucosamine 6-phosphate <=> N-Acetylmannosamine 6-phosphate  (cytosol)
   Genes: gvg:HMPREF0421_20175

Genes: gvh:HMPREF9231_0060, acel:acsn021_26320, gdj:Gdia_1396, vig:BKP57_05100, air:NCTC12972_01135, gvh:HMPREF9231_0227, gvh:HMPREF9231_1123, gvh:HMPREF9231_0061, gvh:HMPREF9231_1225, pmai:CF386_10915, gvg:HMPREF0421_20175, gvh:HMPREF9231_0599